One subsystem of P1_H7 (Mvgnu/glyclact), a genome-scale metabolic model of an organism or community that the file does not name: 23 reactions and 41 genes.
The model file names no subsystems; reactions are grouped by the subsystem or pathway that their identifiers have in BiGG, VMH, KEGG or MetaCyc, so a group may be only a fragment of its pathway.

reaction | equation | compartment | EC | gene rule | PMID
Alcohol dehydrogenase (ethanol, NADP) | Ethanol + Nicotinamide adenine dinucleotide phosphate <=> Acetaldehyde + H+ + Nicotinamide adenine dinucleotide phosphate - reduced | cytosol | 1.1.1.1, 1.1.1.184, 1.1.1.2, 1.1.1.21, 1.1.1.71 | HAJMIJPP_03530 | -
Enolase | D-Glycerate 2-phosphate <=> H2O + Phosphoenolpyruvate | cytosol | 4.2.1.11 | HAJMIJPP_04348 | -
Pyruvate kinase | ADP + H+ + Phosphoenolpyruvate => ATP + Pyruvate | cytosol | 2.7.1.40 | HAJMIJPP_00614 or HAJMIJPP_02424 or HAJMIJPP_03890 | -
Pyruvate dehydrogenase | Coenzyme A + Nicotinamide adenine dinucleotide + Pyruvate => Acetyl-CoA + CO2 + Nicotinamide adenine dinucleotide - reduced | cytosol | 1.2.1.51, 1.2.4.1, 1.8.1.4, 2.3.1.12 | (HAJMIJPP_02896 and HAJMIJPP_02898) or (HAJMIJPP_02896 and HAJMIJPP_02897 and HAJMIJPP_02898) | -
Phosphoenolpyruvate synthase | ATP + H2O + Pyruvate => AMP + 2 H+ + Phosphoenolpyruvate + Phosphate | cytosol | 2.7.9.2 | HAJMIJPP_02454 | -
Glucose-1-phosphatase | D-Glucose 1-phosphate + H2O => D-Glucose + Phosphate | cytosol | 3.1.3.10 | HAJMIJPP_00066 or HAJMIJPP_02628 or HAJMIJPP_04404 | -
Hexokinase (D-glucose:ATP) | ATP + D-Glucose => ADP + D-Glucose 6-phosphate + H+ | cytosol | 2.7.1.1, 2.7.1.2 | HAJMIJPP_00009 or HAJMIJPP_01213 or HAJMIJPP_02309 | -
Glucose-6-phosphate phosphatase | D-Glucose 6-phosphate + H2O => D-Glucose + Phosphate | cytosol | 3.1.3.58, 3.1.3.9 | HAJMIJPP_00066 or HAJMIJPP_01035 or HAJMIJPP_04630 | -
Glucose-6-phosphate isomerase | D-Glucose 6-phosphate <=> D-Fructose 6-phosphate | cytosol | 5.3.1.9 | HAJMIJPP_02981 or HAJMIJPP_04177 | -
Fructose 6-phosphate aldolase | D-Fructose 6-phosphate <=> Dihydroxyacetone + Glyceraldehyde 3-phosphate | cytosol | 4.1.2 | HAJMIJPP_01032 or HAJMIJPP_04465 | -
Fructose-bisphosphate aldolase | D-Fructose 1,6-bisphosphate <=> Dihydroxyacetone phosphate + Glyceraldehyde 3-phosphate | cytosol | 4.1.2.13 | HAJMIJPP_00215 or HAJMIJPP_01874 or HAJMIJPP_04237 | -
Triose-phosphate isomerase | Dihydroxyacetone phosphate <=> Glyceraldehyde 3-phosphate | cytosol | 5.3.1.1 | HAJMIJPP_04442 | -
Glyceraldehyde-3-phosphate dehydrogenase | Glyceraldehyde 3-phosphate + Nicotinamide adenine dinucleotide + Phosphate <=> 3-Phospho-D-glyceroyl phosphate + H+ + Nicotinamide adenine dinucleotide - reduced | cytosol | 1.2.1.12, 1.2.1.59 | HAJMIJPP_00692 or HAJMIJPP_01439 or HAJMIJPP_02533 | -
Glyceraldehyde-3-phosphate dehydrogenase (NAD(P)+) (phosphorylating) | 3-Phospho-D-glyceroyl phosphate + H+ + Nicotinamide adenine dinucleotide phosphate - reduced => Glyceraldehyde 3-phosphate + Nicotinamide adenine dinucleotide phosphate + Phosphate | cytosol | 1.2.1.13, 1.2.1.59 | HAJMIJPP_00692 or HAJMIJPP_01439 | -
Phosphoglycerate kinase | 3-Phospho-D-glycerate + ATP <=> 3-Phospho-D-glyceroyl phosphate + ADP | cytosol | 2.7.2.3 | HAJMIJPP_01873 | -
Phosphofructokinase | ATP + D-Fructose 6-phosphate => ADP + D-Fructose 1,6-bisphosphate + H+ | cytosol | 2.7.1.11 | HAJMIJPP_02486 or HAJMIJPP_04438 | -
Fructose-bisphosphatase | D-Fructose 1,6-bisphosphate + H2O => D-Fructose 6-phosphate + Phosphate | cytosol | 3.1.3.11 | HAJMIJPP_02628 or HAJMIJPP_03116 or HAJMIJPP_04446 | -
Glucose-6-phosphateisomerase,glycosome | Alpha-D-glucose 6 phosphate <=> D-Fructose 6-phosphate | cytosol | - | - | -
Glucose-1-phosphatase | D-Glucose 1-phosphate + H2O => D-Glucose + Phosphate | periplasm | 3.1.3.10 | HAJMIJPP_00805 or HAJMIJPP_02185 | -
Glucose-1-phosphate adenylyltransferase | ATP + D-Glucose 1-phosphate + H+ => ADPglucose + Diphosphate | cytosol | 2.7.7.27 | HAJMIJPP_03379 | -
Phosphoglycerate mutase | D-Glycerate 2-phosphate <=> 3-Phospho-D-glycerate | cytosol | 5.4.2.1, 5.4.2.11, 5.4.2.12 | HAJMIJPP_01152 or HAJMIJPP_02739 or HAJMIJPP_03012 | -
1,4-alpha-glucan branching enzyme (glycogen -> bglycogen) | Glycogen C6H10O5 => Branching glycogen | cytosol | 2.4.1.18 | HAJMIJPP_03377 | -
Glycogen debranching enzyme (bglycogen -> glycogen) | Branching glycogen => Glycogen C6H10O5 | cytosol | 2.4.1.18 | HAJMIJPP_03378 | -

Genes: HAJMIJPP_03530, HAJMIJPP_04348, HAJMIJPP_01032, HAJMIJPP_04465, HAJMIJPP_00215, HAJMIJPP_01874, HAJMIJPP_04237, HAJMIJPP_02628, HAJMIJPP_03116, HAJMIJPP_04446, HAJMIJPP_00066, HAJMIJPP_04404, HAJMIJPP_00805, HAJMIJPP_02185, HAJMIJPP_01035, HAJMIJPP_04630, HAJMIJPP_00692, HAJMIJPP_01439, HAJMIJPP_02533, HAJMIJPP_03377, HAJMIJPP_03378, HAJMIJPP_03379, HAJMIJPP_00009, HAJMIJPP_01213, HAJMIJPP_02309, HAJMIJPP_02896, HAJMIJPP_02898, HAJMIJPP_02897, HAJMIJPP_02486, HAJMIJPP_04438, HAJMIJPP_02981, HAJMIJPP_04177, HAJMIJPP_01873, HAJMIJPP_01152, HAJMIJPP_02739, HAJMIJPP_03012, HAJMIJPP_02454, HAJMIJPP_00614, HAJMIJPP_02424, HAJMIJPP_03890, HAJMIJPP_04442

Subsystem: Glycolysis / Gluconeogenesis